# Biosynthesis of cofactors - Metabacillus hrfriensis
KEGG pathway mhrf01240
Organism: Metabacillus hrfriensis (Prokaryotes > Bacteria > Bacilli > Metabacillus)
Genes are placed on KEGG's reference pathway by orthology. The organism may not use every step.
Only part of this genome's gene assignments is listed here.
Class: Pathway map

[Pantothenate biosynthesis, valine/L-aspartate => pantothenate (module M00119, complete in this genome)]
(1) L-Valine <=> 3-Methyl-2-oxobutanoic acid. L-Valine + 2-Oxoglutarate <=> 3-Methyl-2-oxobutanoic acid + L-Glutamate (R01214, EC 2.6.1.42). Catalysed by branched-chain amino acid aminotransferase: ilvE (QLQ22_18830).
(2) 3-Methyl-2-oxobutanoic acid => 2-Dehydropantoate. 5,10-Methylenetetrahydrofolate + 3-Methyl-2-oxobutanoic acid + H2O <=> Tetrahydrofolate + 2-Dehydropantoate (R01226, EC 2.1.2.11). Catalysed by 3-methyl-2-oxobutanoate hydroxymethyltransferase: panB (QLQ22_16485).
(3) 2-Dehydropantoate => (R)-Pantoate. Reaction R02472.
(4) New starting compound: L-Aspartate => beta-Alanine. L-Aspartate <=> beta-Alanine + CO2 (R00489, EC 4.1.1.11). Catalysed by aspartate 1-decarboxylase: panD (QLQ22_16475).
(5) (R)-Pantoate + beta-Alanine => Pantothenate. ATP + (R)-Pantoate + beta-Alanine <=> AMP + Diphosphate + Pantothenate (R02473, EC 6.3.2.1). Catalysed by pantoate--beta-alanine ligase: panC (QLQ22_16480).

[Adenine ribonucleotide biosynthesis, IMP => ADP,ATP (module M00049, complete in this genome)]
(1) IMP => N6-(1,2-Dicarboxyethyl)-AMP. Reaction R01135.
(2) N6-(1,2-Dicarboxyethyl)-AMP => AMP. N6-(1,2-Dicarboxyethyl)-AMP <=> Fumarate + AMP (R01083, EC 4.3.2.2). Catalysed by adenylosuccinate lyase: purB (QLQ22_01800).
(3) AMP => ADP. ATP + AMP <=> 2 ADP (R00127, EC 2.7.4.3). Catalysed by adenylate kinase: QLQ22_00850.
(4) ADP => ATP. ATP + NDP <=> ADP + Nucleoside triphosphate (R00331, EC 2.7.4.6). Catalysed by nucleoside-diphosphate kinase: ndk (QLQ22_16650).

[Cobalamin biosynthesis, cobyrinate a,c-diamide => cobalamin (module M00122, partly present)]
(1) Cob(II)yrinate a,c diamide => Adenosyl cobyrinate a,c diamide. 2 ATP + 2 Cob(II)yrinate a,c diamide + [Reduced NADPH---hemoprotein reductase] <=> 2 Triphosphate + 2 Adenosyl cobyrinate a,c diamide + [Oxidized NADPH---hemoprotein reductase] (R12184, EC 2.5.1.17). Catalysed by cob(I)alamin adenosyltransferase: cobO (QLQ22_12630).
(2) Adenosyl cobyrinate a,c diamide => Adenosyl cobyrinate hexaamide. Reaction R05225.
(3) Adenosyl cobyrinate hexaamide => Adenosyl cobinamide. ATP + Adenosyl cobyrinate hexaamide + (R)-1-Aminopropan-2-ol <=> ADP + Orthophosphate + Adenosyl cobinamide (R07302, EC 6.3.1.10). Catalysed by adenosylcobinamide-phosphate synthase: cbiB (QLQ22_12600).
(4) Adenosyl cobinamide => Adenosyl cobinamide phosphate. Adenosyl cobinamide + ATP <=> Adenosyl cobinamide phosphate + ADP (R05221, EC 2.7.1.156). Catalysed by adenosylcobinamide kinase / adenosylcobinamide-phosphate guanylyltransferase: QLQ22_12590. Alternatively: Adenosyl cobinamide + GTP <=> Adenosyl cobinamide phosphate + GDP (R06558, EC 2.7.1.156). Catalysed by adenosylcobinamide kinase / adenosylcobinamide-phosphate guanylyltransferase: QLQ22_12590.
- Alternative to steps 3-4: Adenosyl cobyrinate hexaamide => Adenosyl cobinamide phosphate. Adenosyl cobyrinate hexaamide + D-1-Aminopropan-2-ol O-phosphate + ATP <=> Adenosyl cobinamide phosphate + ADP + Orthophosphate (R06529, EC 6.3.1.10). Catalysed by adenosylcobinamide-phosphate synthase: cbiB.
(5) Adenosyl cobinamide phosphate => Adenosine-GDP-cobinamide. Adenosyl cobinamide phosphate + GTP <=> Adenosine-GDP-cobinamide + Diphosphate (R05222, EC 2.7.7.62). Catalysed by adenosylcobinamide kinase / adenosylcobinamide-phosphate guanylyltransferase: QLQ22_12590.
(6) New starting compound: Dimethylbenzimidazole => N1-(5-Phospho-alpha-D-ribosyl)-5,6-dimethylbenzimidazole. Nicotinate D-ribonucleotide + Dimethylbenzimidazole <=> Nicotinate + N1-(5-Phospho-alpha-D-ribosyl)-5,6-dimethylbenzimidazole + H+ (R04148, EC 2.4.2.21). Catalysed by nicotinate-nucleotide--dimethylbenzimidazole phosphoribosyltransferase: cobT (QLQ22_12620).
(7) N1-(5-Phospho-alpha-D-ribosyl)-5,6-dimethylbenzimidazole => alpha-Ribazole. Reaction R04594.
(8) Adenosine-GDP-cobinamide + alpha-Ribazole => Cobamide coenzyme. Cobamide coenzyme + GMP <=> Adenosine-GDP-cobinamide + alpha-Ribazole (R05223, EC 2.7.8.26). Catalysed by adenosylcobinamide-GDP ribazoletransferase: cobS (QLQ22_12585).

[Pimeloyl-ACP biosynthesis, BioC-BioH pathway, malonyl-ACP => pimeloyl-ACP (module M00572, partly present)]
(1) Malonyl-[acyl-carrier protein] => Malonyl-[acp] methyl ester. Reaction R09543.
(2) Malonyl-[acp] methyl ester => 3-Ketoglutaryl-[acp] methyl ester. Malonyl-[acp] methyl ester + Malonyl-[acyl-carrier protein] <=> 3-Ketoglutaryl-[acp] methyl ester + CO2 + Acyl-carrier protein (R10115, EC 2.3.1.179). Catalysed by 3-oxoacyl-[acyl-carrier-protein] synthase II: fabF (QLQ22_05560), fabF (QLQ22_05915), fabF (QLQ22_20715).
(3) 3-Ketoglutaryl-[acp] methyl ester => 3-Hydroxyglutaryl-[acp] methyl ester. 3-Ketoglutaryl-[acp] methyl ester + NADPH + H+ <=> 3-Hydroxyglutaryl-[acp] methyl ester + NADP+ (R10116, EC 1.1.1.100). Catalysed by 3-oxoacyl-[acyl-carrier protein] reductase: QLQ22_11365, QLQ22_19275.
(4) 3-Hydroxyglutaryl-[acp] methyl ester => Enoylglutaryl-[acp] methyl ester. 3-Hydroxyglutaryl-[acp] methyl ester <=> Enoylglutaryl-[acp] methyl ester + H2O (R10117, EC 4.2.1.59). Catalysed by 3-hydroxyacyl-[acyl-carrier-protein] dehydratase: fabZ (QLQ22_23700).
(5) Enoylglutaryl-[acp] methyl ester => Glutaryl-[acp] methyl ester. Enoylglutaryl-[acp] methyl ester + NADPH + H+ <=> Glutaryl-[acp] methyl ester + NADP+ (R10118, EC 1.3.1.10). Catalysed by enoyl-[acyl-carrier protein] reductase I: fabI (QLQ22_06150).
(6) Glutaryl-[acp] methyl ester => 3-Ketopimeloyl-[acp] methyl ester. Glutaryl-[acp] methyl ester + Malonyl-[acyl-carrier protein] <=> 3-Ketopimeloyl-[acp] methyl ester + CO2 + Acyl-carrier protein (R10119, EC 2.3.1.179). Catalysed by 3-oxoacyl-[acyl-carrier-protein] synthase II: fabF.
(7) 3-Ketopimeloyl-[acp] methyl ester => 3-Hydroxypimeloyl-[acp] methyl ester. 3-Ketopimeloyl-[acp] methyl ester + NADPH + H+ <=> 3-Hydroxypimeloyl-[acp] methyl ester + NADP+ (R10120, EC 1.1.1.100). Catalysed by 3-oxoacyl-[acyl-carrier protein] reductase: QLQ22_11365, QLQ22_19275.
(8) 3-Hydroxypimeloyl-[acp] methyl ester => Enoylpimeloyl-[acp] methyl ester. 3-Hydroxypimeloyl-[acp] methyl ester <=> Enoylpimeloyl-[acp] methyl ester + H2O (R10121, EC 4.2.1.59). Catalysed by 3-hydroxyacyl-[acyl-carrier-protein] dehydratase: fabZ.
(9) Enoylpimeloyl-[acp] methyl ester => Pimeloyl-[acyl-carrier protein] methyl ester. Enoylpimeloyl-[acp] methyl ester + NADPH + H+ <=> Pimeloyl-[acyl-carrier protein] methyl ester + NADP+ (R10122, EC 1.3.1.10). Catalysed by enoyl-[acyl-carrier protein] reductase I: fabI.
(10) Pimeloyl-[acyl-carrier protein] methyl ester => Pimeloyl-[acyl-carrier protein]. Reaction R09725.

[Heme biosynthesis, plants and bacteria, glutamate => heme (module M00121, partly present)]
(1) L-Glutamate => L-Glutamyl-tRNA(Glu). tRNA(Glu) + L-Glutamate + ATP <=> L-Glutamyl-tRNA(Glu) + Diphosphate + AMP (R05578, EC 6.1.1.24). Catalysed by nondiscriminating glutamyl-tRNA synthetase: gltX (QLQ22_00630).
(2) L-Glutamyl-tRNA(Glu) => (S)-4-Amino-5-oxopentanoate. L-Glutamyl-tRNA(Glu) + NADPH + H+ <=> (S)-4-Amino-5-oxopentanoate + tRNA(Glu) + NADP+ (R04109, EC 1.2.1.70). Catalysed by glutamyl-tRNA reductase: hemA (QLQ22_18755).
(3) (S)-4-Amino-5-oxopentanoate => 5-Aminolevulinate. Reaction R02272.
(4) 5-Aminolevulinate => Porphobilinogen. 2 5-Aminolevulinate <=> Porphobilinogen + 2 H2O (R00036, EC 4.2.1.24). Catalysed by porphobilinogen synthase: hemB (QLQ22_18735).
(5) Porphobilinogen => Hydroxymethylbilane. 4 Porphobilinogen + H2O <=> Hydroxymethylbilane + 4 Ammonia (R00084, EC 2.5.1.61). Catalysed by hydroxymethylbilane synthase: hemC (QLQ22_18745).
(6) Hydroxymethylbilane => Uroporphyrinogen III. Reaction R03165.
(7) Uroporphyrinogen III => Coproporphyrinogen III. Uroporphyrinogen III <=> Coproporphyrinogen III + 4 CO2 (R03197, EC 4.1.1.37). Catalysed by uroporphyrinogen decarboxylase: hemE (QLQ22_05135).
(8) Coproporphyrinogen III => Protoporphyrinogen IX. Reaction R03220 or R06895.
(9) Protoporphyrinogen IX => Protoporphyrin. Protoporphyrinogen IX + 3 Oxygen <=> Protoporphyrin + 3 Hydrogen peroxide (R03222, EC 1.3.3.4). Catalysed by protoporphyrinogen/coproporphyrinogen III oxidase: hemY (QLQ22_05145).
(10) Protoporphyrin => Heme. Protoporphyrin + Fe2+ <=> Heme + 2 H+ (R00310, EC 4.98.1.1). Catalysed by protoporphyrin/coproporphyrin ferrochelatase: hemH (QLQ22_05140).

[Thiamine biosynthesis, prokaryotes, AIR (+ DXP/glycine) => TMP/TPP (module M00895, partly present)]
(1) Sulfur-carrier protein => Adenylyl-[sulfur-carrier protein]. Reaction R07459.
(2) Adenylyl-[sulfur-carrier protein] => Thiocarboxy-[sulfur-carrier protein]. [Enzyme]-S-sulfanylcysteine + Adenylyl-[sulfur-carrier protein] + Reduced acceptor <=> AMP + Thiocarboxy-[sulfur-carrier protein] + [Enzyme]-cysteine + Acceptor (R07461, EC 2.8.1.4). Catalysed by tRNA uracil 4-sulfurtransferase: thiI (QLQ22_19385).
(3) New starting compound: Glycine => Iminoglycine. Glycine + Oxygen <=> Iminoglycine + Hydrogen peroxide (R07463, EC 1.4.3.19). Catalysed by glycine oxidase: thiO (QLQ22_06125).
(4) 1-Deoxy-D-xylulose 5-phosphate + Iminoglycine + Thiocarboxy-[sulfur-carrier protein] => 2-[(2R,5Z)-2-Carboxy-4-methylthiazol-5(2H)-ylidene]ethyl phosphate. Reaction R10247.
(5) 2-[(2R,5Z)-2-Carboxy-4-methylthiazol-5(2H)-ylidene]ethyl phosphate <=> 2-(2-Carboxy-4-methylthiazol-5-yl)ethyl phosphate (R09977, EC 5.3.99.10). Catalysed by thiazole tautomerase (transcriptional regulator TenI): tenI (QLQ22_06120).
(6) New starting compound: Aminoimidazole ribotide => 4-Amino-2-methyl-5-(phosphooxymethyl)pyrimidine. Aminoimidazole ribotide + S-Adenosyl-L-methionine <=> 4-Amino-2-methyl-5-(phosphooxymethyl)pyrimidine + 5'-Deoxyadenosine + L-Methionine + Formate + CO (R03472, EC 4.1.99.17). Catalysed by phosphomethylpyrimidine synthase: thiC (QLQ22_22345).
(7) 4-Amino-2-methyl-5-(phosphooxymethyl)pyrimidine => 4-Amino-5-hydroxymethyl-2-methylpyrimidine diphosphate. ATP + 4-Amino-2-methyl-5-(phosphooxymethyl)pyrimidine <=> ADP + 4-Amino-5-hydroxymethyl-2-methylpyrimidine diphosphate (R04509, EC 2.7.4.7). Catalysed by hydroxymethylpyrimidine/phosphomethylpyrimidine kinase: thiD (QLQ22_13710).
(8) 4-Amino-5-hydroxymethyl-2-methylpyrimidine diphosphate + 2-(2-Carboxy-4-methylthiazol-5-yl)ethyl phosphate => Thiamin monophosphate. 4-Amino-5-hydroxymethyl-2-methylpyrimidine diphosphate + 2-(2-Carboxy-4-methylthiazol-5-yl)ethyl phosphate <=> Thiamin monophosphate + Diphosphate + CO2 (R10712, EC 2.5.1.3). Catalysed by thiamine-phosphate pyrophosphorylase: thiE (QLQ22_13705).
(9) Thiamin monophosphate => Thiamin diphosphate. ATP + Thiamin monophosphate <=> ADP + Thiamin diphosphate (R00617, EC 2.7.4.16). Catalysed by thiamine-monophosphate kinase: thiL (QLQ22_01500).

[Heme biosynthesis, bacteria, glutamyl-tRNA => coproporphyrin III => heme (module M00926, partly present)]
(1) L-Glutamyl-tRNA(Glu) => (S)-4-Amino-5-oxopentanoate. Reaction R04109 (hemA), as in step 2 of module M00121.
(2) (S)-4-Amino-5-oxopentanoate => 5-Aminolevulinate. Reaction R02272.
(3) 5-Aminolevulinate => Porphobilinogen. Reaction R00036 (hemB), as in step 4 of module M00121.
(4) Porphobilinogen => Hydroxymethylbilane. Reaction R00084 (hemC), as in step 5 of module M00121.
(5) Hydroxymethylbilane => Uroporphyrinogen III. Reaction R03165.
(6) Uroporphyrinogen III => Coproporphyrinogen III. Reaction R03197 (hemE), as in step 7 of module M00121.
(7) Coproporphyrinogen III => Coproporphyrin III. Coproporphyrinogen III + 3 Oxygen <=> Coproporphyrin III + 3 Hydrogen peroxide (R04178, EC 1.3.3.15). Catalysed by protoporphyrinogen/coproporphyrinogen III oxidase: hemY.
(8) Coproporphyrin III => Fe-coproporphyrin III. Fe-coproporphyrin III + 2 H+ <=> Coproporphyrin III + Fe2+ (R11329, EC 4.99.1.9). Catalysed by protoporphyrin/coproporphyrin ferrochelatase: hemH.
(9) Fe-coproporphyrin III => Heme. Reaction R11522.

[NAD biosynthesis, tryptophan => quinolinate => NAD (module M00912, partly present)]
(1) L-Tryptophan => L-Formylkynurenine. L-Tryptophan + Oxygen <=> L-Formylkynurenine (R00678, EC 1.13.11.11). Catalysed by tryptophan 2,3-dioxygenase: kynA (QLQ22_08970).
(2) L-Formylkynurenine => L-Kynurenine. L-Formylkynurenine + H2O <=> Formate + L-Kynurenine (R01959, EC 3.5.1.9). Catalysed by arylformamidase: kynB (QLQ22_21035).
(3) L-Kynurenine => 3-Hydroxy-L-kynurenine. Reaction R01960.
(4) 3-Hydroxy-L-kynurenine => 3-Hydroxyanthranilate. 3-Hydroxy-L-kynurenine + H2O <=> 3-Hydroxyanthranilate + L-Alanine (R02668, EC 3.7.1.3). Catalysed by kynureninase: kynU (QLQ22_21040).
(5) 3-Hydroxyanthranilate => 2-Amino-3-carboxymuconate semialdehyde. Reaction R02665.
(6) 2-Amino-3-carboxymuconate semialdehyde => Quinolinate. Quinolinate + H2O <=> 2-Amino-3-carboxymuconate semialdehyde (R04293). Non-enzymatic.
(7) Quinolinate => Nicotinate D-ribonucleotide. Nicotinate D-ribonucleotide + Diphosphate + CO2 <=> Quinolinate + 5-Phospho-alpha-D-ribose 1-diphosphate (R03348, EC 2.4.2.19). Catalysed by nicotinate-nucleotide pyrophosphorylase (carboxylating): nadC (QLQ22_18565).
(8) Nicotinate D-ribonucleotide => Deamino-NAD+. Reaction R03005.
(9) Deamino-NAD+ => NAD+. ATP + Deamino-NAD+ + Ammonia <=> AMP + Diphosphate + NAD+ (R00189, EC 6.3.1.5). Catalysed by NAD+ synthase: nadE (QLQ22_02695).

[NAD biosynthesis, aspartate => quinolinate => NAD (module M00115, partly present)]
(1) L-Aspartate => Iminoaspartate. L-Aspartate + Oxygen <=> Iminoaspartate + Hydrogen peroxide (R00481, EC 1.4.3.16). Catalysed by L-aspartate oxidase: nadB (QLQ22_18570).
(2) Iminoaspartate => Quinolinate. Quinolinate + 2 H2O + Orthophosphate <=> Iminoaspartate + Glycerone phosphate (R04292, EC 2.5.1.72). Catalysed by quinolinate synthase: nadA (QLQ22_18560).
(3) Quinolinate => Nicotinate D-ribonucleotide. Reaction R03348 (nadC), as in step 7 of module M00912.
(4) Nicotinate D-ribonucleotide => Deamino-NAD+. Reaction R03005.
(5) Deamino-NAD+ => NAD+. Reaction R00189 (nadE), as in step 9 of module M00912.

[Pyrimidine ribonucleotide biosynthesis, UMP => UDP/UTP,CDP/CTP (module M00052, partly present)]
(1) UMP <=> UDP. ATP + UMP <=> ADP + UDP (R00158, EC 2.7.4.22). Catalysed by uridylate kinase: pyrH (QLQ22_11170).
(2) UDP <=> UTP. ATP + UDP <=> ADP + UTP (R00156, EC 2.7.4.6). Catalysed by nucleoside-diphosphate kinase: ndk.
(3) UTP => CTP. Reaction R00571 or R00573.
(4) CTP <=> CDP. ATP + CDP <=> ADP + CTP (R00570, EC 2.7.4.6). Catalysed by nucleoside-diphosphate kinase: ndk.

[C1-unit interconversion, prokaryotes (module M00140, partly present)]
(1) Tetrahydrofolate => 5,10-Methylenetetrahydrofolate. 5,10-Methylenetetrahydrofolate + Glycine + H2O <=> Tetrahydrofolate + L-Serine (R00945, EC 2.1.2.1). Catalysed by glycine hydroxymethyltransferase: glyA (QLQ22_23985).
(2) 5,10-Methylenetetrahydrofolate <=> 5,10-Methenyltetrahydrofolate. 5,10-Methylenetetrahydrofolate + NADP+ <=> 5,10-Methenyltetrahydrofolate + NADPH (R01220, EC 1.5.1.5). Catalysed by methylenetetrahydrofolate dehydrogenase (NADP+) / methenyltetrahydrofolate cyclohydrolase: folD (QLQ22_17485).
(3) 5,10-Methenyltetrahydrofolate <=> 10-Formyltetrahydrofolate. 5,10-Methenyltetrahydrofolate + H2O <=> 10-Formyltetrahydrofolate + H+ (R01655, EC 3.5.4.9). Catalysed by methylenetetrahydrofolate dehydrogenase (NADP+) / methenyltetrahydrofolate cyclohydrolase: folD.
(4) 10-Formyltetrahydrofolate => Tetrahydrofolate. Reaction R00943.

[Biotin biosynthesis, pimeloyl-ACP/CoA => biotin (module M00123, partly present)]
(1) Pimeloyl-[acyl-carrier protein] => 8-Amino-7-oxononanoate. Reaction R10124.
(2) New starting compound: Pimeloyl-CoA => 8-Amino-7-oxononanoate. Reaction R03210.
(3) 8-Amino-7-oxononanoate => 7,8-Diaminononanoate. S-Adenosyl-L-methionine + 8-Amino-7-oxononanoate <=> S-Adenosyl-4-methylthio-2-oxobutanoate + 7,8-Diaminononanoate (R03231, EC 2.6.1.62). Catalysed by adenosylmethionine---8-amino-7-oxononanoate aminotransferase: bioA (QLQ22_18980).
(4) 7,8-Diaminononanoate => Dethiobiotin. ATP + 7,8-Diaminononanoate + CO2 <=> ADP + Orthophosphate + Dethiobiotin (R03182, EC 6.3.3.3). Catalysed by dethiobiotin synthetase: bioD (QLQ22_18970).
(5) Dethiobiotin => Biotin. Dethiobiotin + Sulfur donor + 2 S-Adenosyl-L-methionine + 2 e- + 2 H+ <=> Biotin + 2 L-Methionine + 2 5'-Deoxyadenosine (R01078, EC 2.8.1.6). Catalysed by biotin synthase: bioB (QLQ22_14725).

[Lipoic acid biosynthesis, plants and bacteria, octanoyl-ACP => dihydrolipoyl-E2/H (module M00881, partly present)]
(1) Octanoyl-[acp] => [Lipoyl-carrier protein E2]-N6-octanoyl-L-lysine. Reaction R12427.
(2) [Lipoyl-carrier protein E2]-N6-octanoyl-L-lysine => Enzyme N6-(dihydrolipoyl)lysine. [Lipoyl-carrier protein E2]-N6-octanoyl-L-lysine + [Fe-S] cluster scaffold protein carrying a [4Fe-4S]2+ cluster + 2 S-Adenosyl-L-methionine + 2 Reduced [2Fe-2S] ferredoxin + 8 H+ <=> Enzyme N6-(dihydrolipoyl)lysine + [Fe-S] cluster scaffold protein + 2 Hydrogen sulfide + 4 Fe2+ + 2 L-Methionine + 2 5'-Deoxyadenosine + 2 Oxidized [2Fe-2S] ferredoxin (R12423, EC 2.8.1.8). Catalysed by lipoyl synthase: lipA (QLQ22_21700).
(3) From the substrate of step 1: Octanoyl-[acp] => [Glycine cleavage system H]-N6-octanoyl-L-lysine. Reaction R12428.
(4) [Glycine cleavage system H]-N6-octanoyl-L-lysine => Dihydrolipoylprotein. [Glycine cleavage system H]-N6-octanoyl-L-lysine + [Fe-S] cluster scaffold protein carrying a [4Fe-4S]2+ cluster + 2 S-Adenosyl-L-methionine + 2 Reduced [2Fe-2S] ferredoxin + 8 H+ <=> Dihydrolipoylprotein + [Fe-S] cluster scaffold protein + 2 Hydrogen sulfide + 4 Fe2+ + 2 L-Methionine + 2 5'-Deoxyadenosine + 2 Oxidized [2Fe-2S] ferredoxin (R12424, EC 2.8.1.8). Catalysed by lipoyl synthase: lipA.

[Further reactions]
- Uroporphyrinogen III => Precorrin 2. 2 S-Adenosyl-L-methionine + Uroporphyrinogen III <=> 2 S-Adenosyl-L-homocysteine + Precorrin 2 (R03194, EC 2.1.1.107). Catalysed by uroporphyrin-III C-methyltransferase: cobA (QLQ22_03380), cobA (QLQ22_10715), cobA (QLQ22_13780).
- Cobalt-sirohydrochlorin => Cobalt-factor III. Cobalt-sirohydrochlorin + S-Adenosyl-L-methionine <=> Cobalt-factor III + S-Adenosyl-L-homocysteine (R05808, EC 2.1.1.151). Catalysed by precorrin-2/cobalt-factor-2 C20-methyltransferase: cobI (QLQ22_13800).
- Cobalt-precorrin 4 => Cobalt-precorrin 5A. Cobalt-precorrin 4 + S-Adenosyl-L-methionine <=> Cobalt-precorrin 5A + S-Adenosyl-L-homocysteine (R05810, EC 2.1.1.271). Catalysed by precorrin-4/cobalt-precorrin-4 C11-methyltransferase: cobM (QLQ22_13795).
- Cobalt-precorrin 5A => Cobalt-precorrin 5B. Cobalt-precorrin 5A + H2O <=> Cobalt-precorrin 5B + Acetaldehyde (R07772, EC 3.7.1.12). Catalysed by cobalt-precorrin 5A hydrolase: QLQ22_13790.
- Cobalt-precorrin 6 => Cobalt-dihydro-precorrin 6. Cobalt-precorrin 6 + NADH + H+ <=> Cobalt-dihydro-precorrin 6 + NAD+ (R05812, EC 1.3.1.106). Catalysed by precorrin-6A/cobalt-precorrin-6A reductase: cobK (QLQ22_13820).
- Cobalt-dihydro-precorrin 6 => Cobalt-precorrin 7. Cobalt-dihydro-precorrin 6 + S-Adenosyl-L-methionine <=> Cobalt-precorrin 7 + S-Adenosyl-L-homocysteine + CO2 (R07774, EC 2.1.1.196). Catalysed by precorrin-6B C5,15-methyltransferase / cobalt-precorrin-6B C5,C15-methyltransferase: cbiE (QLQ22_13805).
- Cobalt-precorrin 7 => Cobalt-precorrin 8. Cobalt-precorrin 7 + S-Adenosyl-L-methionine <=> Cobalt-precorrin 8 + S-Adenosyl-L-homocysteine (R07775, EC 2.1.1.289). Catalysed by precorrin-6B C5,15-methyltransferase / cobalt-precorrin-6B C5,C15-methyltransferase: cbiE.
- Isochorismate => 2-Succinyl-5-enolpyruvyl-6-hydroxy-3-cyclohexene-1-carboxylate. Isochorismate + 2-Oxoglutarate <=> 2-Succinyl-5-enolpyruvyl-6-hydroxy-3-cyclohexene-1-carboxylate + CO2 (R08165, EC 2.2.1.9). Catalysed by 2-succinyl-5-enolpyruvyl-6-hydroxy-3-cyclohexene-1-carboxylate synthase: menD (QLQ22_20090).
- 2-Succinyl-5-enolpyruvyl-6-hydroxy-3-cyclohexene-1-carboxylate => (1R,6R)-6-Hydroxy-2-succinylcyclohexa-2,4-diene-1-carboxylate. 2-Succinyl-5-enolpyruvyl-6-hydroxy-3-cyclohexene-1-carboxylate <=> (1R,6R)-6-Hydroxy-2-succinylcyclohexa-2,4-diene-1-carboxylate + Pyruvate (R08166, EC 4.2.99.20). Catalysed by 2-succinyl-6-hydroxy-2,4-cyclohexadiene-1-carboxylate synthase: menH (QLQ22_20085).
- (1R,6R)-6-Hydroxy-2-succinylcyclohexa-2,4-diene-1-carboxylate => 2-Succinylbenzoate. 2-Succinylbenzoate + H2O <=> (1R,6R)-6-Hydroxy-2-succinylcyclohexa-2,4-diene-1-carboxylate (R04031, EC 4.2.1.113). Catalysed by o-succinylbenzoate synthase: menC (QLQ22_20070), menC (QLQ22_20630).
- 2-Succinylbenzoyl-CoA => 1,4-Dihydroxy-2-naphthoyl-CoA. 2-Succinylbenzoyl-CoA <=> 1,4-Dihydroxy-2-naphthoyl-CoA + H2O (R07263, EC 4.1.3.36). Catalysed by naphthoate synthase: menB (QLQ22_20080).
- Precorrin 2 => Precorrin 3A. S-Adenosyl-L-methionine + Precorrin 2 <=> S-Adenosyl-L-homocysteine + Precorrin 3A + H+ (R03948, EC 2.1.1.130). Catalysed by precorrin-2/cobalt-factor-2 C20-methyltransferase: cobI.
- Precorrin 4 => Precorrin 5. S-Adenosyl-L-methionine + Precorrin 4 <=> S-Adenosyl-L-homocysteine + Precorrin 5 (R05181, EC 2.1.1.133). Catalysed by precorrin-4/cobalt-precorrin-4 C11-methyltransferase: cobM.
- Precorrin 6X => Precorrin 6Y. Precorrin 6Y + NADP+ <=> Precorrin 6X + NADPH + H+ (R05150, EC 1.3.1.54). Catalysed by precorrin-6A/cobalt-precorrin-6A reductase: cobK.
- Precorrin 6Y => Precorrin 8X. 2 S-Adenosyl-L-methionine + Precorrin 6Y <=> 2 S-Adenosyl-L-homocysteine + Precorrin 8X + CO2 (R05149, EC 2.1.1.132). Catalysed by precorrin-6B C5,15-methyltransferase / cobalt-precorrin-6B C5,C15-methyltransferase: cbiE.
- 2,5-Diamino-6-(5-phospho-D-ribosylamino)pyrimidin-4(3H)-one => 5-Amino-6-(5'-phosphoribosylamino)uracil. 2,5-Diamino-6-(5-phospho-D-ribosylamino)pyrimidin-4(3H)-one + H2O <=> 5-Amino-6-(5'-phosphoribosylamino)uracil + Ammonia (R03459, EC 3.5.4.26). Catalysed by diaminohydroxyphosphoribosylaminopyrimidine deaminase / 5-amino-6-(5-phosphoribosylamino)uracil reductase: ribD (QLQ22_16985).
- 5-Amino-6-(5'-phosphoribosylamino)uracil => 5-Amino-6-(5'-phospho-D-ribitylamino)uracil. 5-Amino-6-(5'-phospho-D-ribitylamino)uracil + NADP+ <=> 5-Amino-6-(5'-phosphoribosylamino)uracil + NADPH + H+ (R03458, EC 1.1.1.193). Catalysed by diaminohydroxyphosphoribosylaminopyrimidine deaminase / 5-amino-6-(5-phosphoribosylamino)uracil reductase: ribD.
- 5-Amino-6-(1-D-ribitylamino)uracil + L-3,4-Dihydroxybutan-2-one 4-phosphate => 6,7-Dimethyl-8-(D-ribityl)lumazine. 5-Amino-6-(1-D-ribitylamino)uracil + L-3,4-Dihydroxybutan-2-one 4-phosphate <=> 6,7-Dimethyl-8-(D-ribityl)lumazine + 2 H2O + Orthophosphate (R04457, EC 2.5.1.78). Catalysed by 6,7-dimethyl-8-ribityllumazine synthase: ribE (QLQ22_16970).
- 6,7-Dimethyl-8-(D-ribityl)lumazine => Riboflavin. 2 6,7-Dimethyl-8-(D-ribityl)lumazine <=> Riboflavin + 5-Amino-6-(1-D-ribitylamino)uracil (R00066, EC 2.5.1.9). Catalysed by riboflavin synthase: ribE (QLQ22_16980).
- D-Fructose 6-phosphate => D-Mannose 6-phosphate. D-Mannose 6-phosphate <=> D-Fructose 6-phosphate (R00772, EC 5.3.1.8). Catalysed by mannose-6-phosphate isomerase: manA (QLQ22_08265).
- 7,8-Dihydroneopterin => 6-(Hydroxymethyl)-7,8-dihydropterin. 7,8-Dihydroneopterin <=> Glycolaldehyde + 6-(Hydroxymethyl)-7,8-dihydropterin (R03504, EC 4.1.2.25). Catalysed by 7,8-dihydroneopterin aldolase/epimerase/oxygenase: folB (QLQ22_00485).
- 6-(Hydroxymethyl)-7,8-dihydropterin => Dihydropteroate. 6-(Hydroxymethyl)-7,8-dihydropterin + 4-Aminobenzoate <=> Dihydropteroate + H2O (R03066, EC 2.5.1.15). Catalysed by dihydropteroate synthase: folP (QLQ22_00480).
- 6-Hydroxymethyl-7,8-dihydropterin diphosphate => Dihydropteroate. 6-Hydroxymethyl-7,8-dihydropterin diphosphate + 4-Aminobenzoate <=> Diphosphate + Dihydropteroate (R03067, EC 2.5.1.15). Catalysed by dihydropteroate synthase: folP.
- D-Glucose 1-phosphate => UDP-glucose. UTP + D-Glucose 1-phosphate <=> Diphosphate + UDP-glucose (R00289, EC 2.7.7.9). Catalysed by UTP--glucose-1-phosphate uridylyltransferase: galU (QLQ22_13540), galU (QLQ22_23340), galU (QLQ22_23620), galU (QLQ22_24760).
- 2-Oxo-3-hydroxy-4-phosphobutanoate <=> O-Phospho-4-hydroxy-L-threonine. O-Phospho-4-hydroxy-L-threonine + 2-Oxoglutarate <=> 2-Oxo-3-hydroxy-4-phosphobutanoate + L-Glutamate (R05085, EC 2.6.1.52). Catalysed by phosphoserine aminotransferase: serC (QLQ22_05080).
- Pantetheine 4'-phosphate => Dephospho-CoA. ATP + Pantetheine 4'-phosphate <=> Diphosphate + Dephospho-CoA (R03035, EC 2.7.7.3). Catalysed by pantetheine-phosphate adenylyltransferase: coaD (QLQ22_10390).
- Thiamin monophosphate => Thiamine. Thiamin monophosphate + H2O <=> Thiamine + Orthophosphate (R02135, EC 3.1.3.1). Catalysed by alkaline phosphatase: QLQ22_14795.
- Orotate + 5-Phospho-alpha-D-ribose 1-diphosphate => Orotidine 5'-phosphate. Orotidine 5'-phosphate + Diphosphate <=> Orotate + 5-Phospho-alpha-D-ribose 1-diphosphate (R01870, EC 2.4.2.10). Catalysed by orotate phosphoribosyltransferase: pyrE (QLQ22_10685).
- Orotidine 5'-phosphate => UMP. Orotidine 5'-phosphate <=> UMP + CO2 (R00965, EC 4.1.1.23). Catalysed by orotidine-5'-phosphate decarboxylase: pyrF (QLQ22_10680).
- (2R)-O-Phospho-3-sulfolactate => (2R)-3-Sulfolactate. (2R)-O-Phospho-3-sulfolactate + H2O <=> (2R)-3-Sulfolactate + Orthophosphate (R05789, EC 3.1.3.71). Catalysed by 2-phosphosulfolactate phosphatase: QLQ22_10125.
- Dephospho-CoA => CoA. ATP + Dephospho-CoA <=> ADP + CoA (R00130, EC 2.7.1.24). Catalysed by dephospho-CoA kinase: coaE (QLQ22_19085).
- GTP => (8S)-3',8-Cyclo-7,8-dihydroguanosine 5'-triphosphate. GTP + S-Adenosyl-L-methionine + Reduced acceptor <=> (8S)-3',8-Cyclo-7,8-dihydroguanosine 5'-triphosphate + 5'-Deoxyadenosine + L-Methionine + Acceptor (R09394, EC 4.1.99.22). Catalysed by GTP 3',8-cyclase: moaA (QLQ22_12905).
- (8S)-3',8-Cyclo-7,8-dihydroguanosine 5'-triphosphate => Precursor Z. (8S)-3',8-Cyclo-7,8-dihydroguanosine 5'-triphosphate + H2O <=> Precursor Z + Diphosphate (R11372, EC 4.6.1.17). Catalysed by cyclic pyranopterin monophosphate synthase: moaC (QLQ22_01530).
- Molybdopterin => Adenylated molybdopterin. ATP + Molybdopterin <=> Diphosphate + Adenylated molybdopterin (R09726, EC 2.7.7.75). Catalysed by molybdopterin adenylyltransferase: QLQ22_19310.
- 3-Aminopropanal => beta-Alanine. 3-Aminopropanal + NAD+ + H2O <=> beta-Alanine + NADH + H+ (R00904, EC 1.2.1.3). Catalysed by aldehyde dehydrogenase (NAD+): QLQ22_01205.
- 8-Amino-7-(carboxyamino)nonanoate => Dethiobiotin. 8-Amino-7-(carboxyamino)nonanoate + ATP <=> Dethiobiotin + ADP + Orthophosphate (R12934, EC 6.3.3.3). Catalysed by dethiobiotin synthetase: bioD.
- D-Ribose 5-phosphate + D-Glyceraldehyde 3-phosphate + L-Glutamine => Pyridoxal phosphate. D-Ribose 5-phosphate + D-Glyceraldehyde 3-phosphate + L-Glutamine <=> Pyridoxal phosphate + L-Glutamate + 3 H2O + Orthophosphate (R10089, EC 4.3.3.6). Catalysed by pyridoxal 5'-phosphate synthase pdxS subunit: pdxS (QLQ22_00095); pyridoxal 5'-phosphate synthase pdxT subunit: pdxT (QLQ22_00100).
- 7,8-Dihydroneopterin 3'-triphosphate => 7,8-Dihydroneopterin. 7,8-Dihydroneopterin 3'-triphosphate + 3 H2O <=> 7,8-Dihydroneopterin + 3 Orthophosphate (R04620, EC 3.1.3.1). Catalysed by alkaline phosphatase: QLQ22_14795.
- 4-Amino-4-deoxychorismate => 4-Aminobenzoate. 4-Amino-4-deoxychorismate <=> 4-Aminobenzoate + Pyruvate (R05553, EC 4.1.3.38). Catalysed by 4-amino-4-deoxychorismate lyase: pabC (QLQ22_00475).
- Phylloquinone => Phylloquinol. Phylloquinone + NADH + H+ <=> Phylloquinol + NAD+ (R03816, EC 1.6.5.2). Catalysed by NAD(P)H dehydrogenase (quinone): wrbA (QLQ22_14220).
- Heme => Heme O. Heme + H2O + trans,trans-Farnesyl diphosphate <=> Heme O + Diphosphate (R07411, EC 2.5.1.141). Catalysed by heme o synthase: cyoE (QLQ22_10285), cyoE (QLQ22_23070).
- GTP => 7,8-Dihydroneopterin 3'-triphosphate. GTP + H2O <=> 7,8-Dihydroneopterin 3'-triphosphate + Formate (R00424, EC 3.5.4.16). Catalysed by GTP cyclohydrolase IA: folE (QLQ22_16675); GTP cyclohydrolase IB: folE2 (QLQ22_19930).
- 7,8-Dihydroneopterin 3'-triphosphate => 6-Pyruvoyltetrahydropterin. 7,8-Dihydroneopterin 3'-triphosphate <=> 6-Pyruvoyltetrahydropterin + Triphosphate (R04286, EC 4.2.3.12). Catalysed by 6-pyruvoyltetrahydropterin/6-carboxytetrahydropterin synthase: queD (QLQ22_09135).
- 4-Methyl-5-(2-phosphooxyethyl)thiazole + 4-Amino-5-hydroxymethyl-2-methylpyrimidine diphosphate => Thiamin monophosphate. 4-Amino-5-hydroxymethyl-2-methylpyrimidine diphosphate + 4-Methyl-5-(2-phosphooxyethyl)thiazole <=> Diphosphate + Thiamin monophosphate (R03223, EC 2.5.1.3). Catalysed by thiamine-phosphate pyrophosphorylase: thiE.
- Menaquinone => Menaquinol. Menaquinone + H+ + NADH <=> Menaquinol + NAD+ (R02964, EC 1.6.5.2). Catalysed by NAD(P)H dehydrogenase (quinone): wrbA.
- 4-Amino-5-hydroxymethyl-2-methylpyrimidine => 4-Amino-2-methyl-5-(phosphooxymethyl)pyrimidine. ATP + 4-Amino-5-hydroxymethyl-2-methylpyrimidine <=> ADP + 4-Amino-2-methyl-5-(phosphooxymethyl)pyrimidine (R03471, EC 2.7.1.49). Catalysed by hydroxymethylpyrimidine/phosphomethylpyrimidine kinase: thiD.
- 5-(2-Hydroxyethyl)-4-methylthiazole => 4-Methyl-5-(2-phosphooxyethyl)thiazole. ATP + 5-(2-Hydroxyethyl)-4-methylthiazole <=> ADP + 4-Methyl-5-(2-phosphooxyethyl)thiazole (R04448, EC 2.7.1.50). Catalysed by hydroxyethylthiazole kinase: thiM (QLQ22_13715).
- Enzyme N6-(dihydrolipoyl)lysine <=> Enzyme N6-(lipoyl)lysine. Enzyme N6-(dihydrolipoyl)lysine + NAD+ <=> Enzyme N6-(lipoyl)lysine + NADH + H+ (R07618, EC 1.8.1.4). Catalysed by dihydrolipoyl dehydrogenase: lpdA (QLQ22_10035), lpdA (QLQ22_17390).
- L-Methionine => S-Adenosyl-L-methionine. Orthophosphate + Diphosphate + S-Adenosyl-L-methionine <=> ATP + L-Methionine + H2O (R00177, EC 2.5.1.6). Catalysed by S-adenosylmethionine synthetase: metK (QLQ22_19830).
- Cob(I)alamin => Cobamide coenzyme. ATP + Cob(I)alamin <=> Triphosphate + Cobamide coenzyme (R01492, EC 2.5.1.17). Catalysed by cob(I)alamin adenosyltransferase: cobO.
- Reduced FMN => Dimethylbenzimidazole. Reduced FMN + Oxygen <=> Dimethylbenzimidazole + D-Erythrose 4-phosphate + H2O (R09083, EC 1.13.11.79). Catalysed by 5,6-dimethylbenzimidazole synthase: bluB (QLQ22_13765).

[Other genes on the map]
- folK (QLQ22_00490): 2-amino-4-hydroxy-6-hydroxymethyldihydropteridine diphosphokinase [K00950; EC 2.7.6.3]

[Modules complete in this genome]
- Riboflavin biosynthesis, plants and bacteria, GTP => riboflavin/FMN/FAD (M00125)
- Adenine ribonucleotide biosynthesis, IMP => ADP,ATP (M00049)
- Menaquinone biosynthesis, chorismate (+ polyprenyl-PP) => menaquinol (M00116)
- Pantothenate biosynthesis, valine/L-aspartate => pantothenate (M00119)
- Coenzyme A biosynthesis, pantothenate => CoA (M00120)
- Lipoic acid biosynthesis, animals and bacteria, octanoyl-ACP => dihydrolipoyl-H => dihydrolipoyl-E2 (M00883)
- Pyridoxal phosphate biosynthesis, R5P + glyceraldehyde-3P + glutamine => pyridoxal-P (M00916)
